AGORA2 Streptococcus mutans TCI 163: Squalene and cholesterol synthesis
Organism: Streptococcus mutans TCI 163
7 reactions and 15 genes.

- Farnesyl diphosphate ⇌ alpha-Farnesene + Diphosphate in the cytosol. (2E,6E)-farnesyl-diphosphate diphosphate-lyase(alpha-farnesene-forming), encoded by K7W_RS0103445 or WP_002261934.1.
- 2 H+ + Hydroxymethylglutaryl-CoA + 2 NADH → CoA + (R)-mevalonate + 2 NAD+ in the cytosol. Hydroxymethylglutaryl CoA reductase (ir) (EC 1.1.1.88), encoded by K7W_RS0104150.
- ATP + (R)-mevalonate → (R)-5-phosphonatomevalonate(3-) + ADP + H+ in the cytosol. Mevalonate Kinase (ATP) Cytosol, encoded by (WP_002265109.1 or K7W_RS0100795) or (K7W_RS0108265 or WP_002268412.1).
- (R)-5-phosphonatomevalonate(3-) + ATP → (R)-5-Diphosphomevalonate + ADP in the cytosol. Phosphomevalonate Kinase, Cytosol, encoded by K7W_RS0104130 or WP_002263657.1.
- (R)-5-Diphosphomevalonate + ATP → ADP + CO2 + Isopentenyl diphosphate + phosphate in the cytosol. Diphosphomevalonate Decarboxylase, Cytosol, encoded by (WP_002277988.1 or K7W_RS0104125) or WP_019805398.1.
- Isopentenyl diphosphate ⇌ Dimethylallyl diphosphate in the cytosol. Isopentenyl-Diphosphate D-Isomerase (EC 5.3.3.2), encoded by K7W_RS0104135.
- CoA + H+ + Hydroxymethylglutaryl-CoA ⇌ Acetoacetyl-CoA + Acetyl-CoA + H2O in the cytosol. Hydroxymethylglutaryl CoA synthase (EC 2.3.3.10), encoded by K7W_RS0104155 or WP_002282672.1.